Tyrosine metabolism in Aminobacterium colombiense (strain DSM 12261 / ALA-1)
Subsystem of Path2Models BMID000000140727, a genome-scale metabolic model of Aminobacterium colombiense (strain DSM 12261 / ALA-1). It holds 5 reactions and 9 genes.
The model assigns no subsystems; reactions are grouped by the KEGG pathway of their KEGG reaction, so a group may be only a fragment of its pathway. Arrows are two-way because the pipeline did not curate directions.

- 2-oxoglutarate + L-tyrosine zwitterion <-> 3-(4-hydroxyphenyl)pyruvate + L-glutamate in the intracellular. L-tyrosine:2-oxoglutarate aminotransferase (EC 2.6.1.1, 2.6.1.5, 2.6.1.57, 2.6.1.9), encoded by AMICO_RS00680 or AMICO_RS01860 or AMICO_RS02600 or AMICO_RS06020 or AMICO_RS08180 or AMICO_RS08915 or AMICO_RS05315. KEGG R00734.
- H(+) + H2O + dioxygen + L-tyrosine zwitterion <-> H(+) + NH4(+) + 3-(4-hydroxyphenyl)pyruvate + hydrogen peroxide in the intracellular. L-Tyrosine:oxygen oxidoreductase (deaminating) (EC 1.4.3.2), encoded by AMICO_RS00680 or AMICO_RS01860 or AMICO_RS02600 or AMICO_RS05315 or AMICO_RS06020 or AMICO_RS08180 or AMICO_RS08915. KEGG R00729.
- pyruvate + L-tyrosine zwitterion <-> 3-(4-hydroxyphenyl)pyruvate + L-alanine zwitterion in the intracellular. L-tyrosine:pyruvate aminotransferase (EC 2.6.1.58), encoded by AMICO_RS00680 or AMICO_RS01860 or AMICO_RS02600 or AMICO_RS05315 or AMICO_RS06020 or AMICO_RS08180 or AMICO_RS08915. KEGG R09254.
- 4-oxobutanoate + pyruvate <-> 4-hydroxy-2-ketopimelate in the intracellular. 4-hydroxy-2-oxo-heptandioate succinate semialdehyde-lyase (pyruvate-forming) (EC 4.1.2.-, 4.1.2.n4), encoded by AMICO_RS09610. KEGG R01645, R01647.
- H(+) + S-adenosyl-L-homocysteine + Hordenine <-> S-adenosyl-L-methionine + N-methyltyraminium in the intracellular. R03943 (EC 2.1.1.-), encoded by rlmD. KEGG R03943.